Path2Models BMID000000140225: Vitamin B6 metabolism
Organism: Xanthomonas axonopodis pv. citrumelo F1
15 reactions and 6 genes.
The model assigns no subsystems; reactions are grouped by the KEGG pathway of their KEGG reaction, so a group may be only a fragment of its pathway. Arrows are two-way because the pipeline did not curate directions.

reaction | equation | compartment | EC | gene rule | PMID
MNXR4532_i: Pyridoxamine-5'-phosphate:oxygen oxidoreductase (deaminating) | H2O + pyridoxamine 5'-phosphate(1-) + dioxygen <-> NH4(+) + pyridoxal 5'-phosphate + hydrogen peroxide | intracellular | 1.4.3.5 | XACM_2944 | -
MNXR14875_i: Pyridoxamine:oxygen oxidoreductase (deaminating) | H2O + dioxygen + pyridoxaminium(1+) <-> NH4(+) + hydrogen peroxide + pyridoxal | intracellular | 1.4.3.5 | XACM_2944 | -
MNXR4538_i: ATP:pyridoxal 5'-phosphotransferase | H(+) + pyridoxal 5'-phosphate + ADP <-> ATP + pyridoxal | intracellular | 2.7.1.35 | XACM_1494 | -
MNXR4540_i: Pyridoxine:oxygen oxidoreductase (deaminating) | dioxygen + pyridoxine <-> hydrogen peroxide + pyridoxal | intracellular | 1.1.3.12, 1.4.3.5 | XACM_2944 | -
MNXR6914_i: Pyridoxine:NADP+ 4-oxidoreductase | H(+) + pyridoxal + NADPH <-> pyridoxine + NADP(+) | intracellular | 1.1.1.65 | XACM_2944 | -
MNXR4539_i: ATP:pyridoxine 5'-phosphotransferase | H(+) + pyridoxine 5'-phosphate(2-) + ADP <-> ATP + pyridoxine | intracellular | 2.7.1.-, 2.7.1.35 | XACM_1494 | -
MNXR4141_i: pyridoxine-5'-phosphate phosphohydrolase | H2O + pyridoxine 5'-phosphate(2-) <-> pyridoxine + phosphate | intracellular | 3.1.3.74 | XACM_1494 | -
MNXR4543_i: pyridoxal-5'-phosphate phosphohydrolase | pyridoxal + phosphate <-> pyridoxal 5'-phosphate + H2O | intracellular | 3.1.3.74 | XACM_1494 | -
MNXR4138_i: Pyridoxine 5-phosphate:oxygen oxidoreductase | dioxygen + pyridoxine 5'-phosphate(2-) <-> pyridoxal 5'-phosphate + hydrogen peroxide | intracellular | 1.4.3.5 | XACM_2944 | -
MNXR4534_i: ATP:pyridoxal 5'-phosphotransferase | H(+) + pyridoxamine 5'-phosphate(1-) + ADP <-> ATP + pyridoxaminium(1+) | intracellular | 2.7.1.35 | XACM_1494 | -
MNXR3064_i: pyridoxamine-5'-phosphate phosphohydrolase | H2O + pyridoxamine 5'-phosphate(1-) <-> pyridoxaminium(1+) + phosphate | intracellular | 3.1.3.74 | XACM_1494 | -
MNXR56517_i: NAD-dependent threonine 4-phosphate dehydrogenase | 2 H(+) + NADH(2-) + (2S)-2-amino-3-oxo-4-(phosphonatooxy)butanoate <-> 4-(phosphonooxy)-L-threonine + NAD(+) | intracellular | 1.1.1.262 | XACM_0846 | -
MNXR239_i: O-Phospho-4-hydroxy-L-threonine phospho-lyase (adding water) | H2O + 4-(phosphonooxy)-L-threonine <-> 4-hydroxy-L-threonine + phosphate | intracellular | 4.2.3.1 | XACM_1849 | -
MNXR32039_i: O-Phospho-4-hydroxy-L-threonine:2-oxoglutarate aminotransferase | 2-oxoglutarate + 4-(phosphonooxy)-L-threonine <-> (R)-3-hydroxy-2-oxo-4-(phosphonatoooxy)butanoate + L-glutamate | intracellular | 2.6.1.52 | XACM_1618 | -
MNXR8716_i: pyridoxine 5'-phosphate synthase | H(+) + 2 H2O + pyridoxine 5'-phosphate(2-) + phosphate <-> 3-ammonio-2-oxopropyl phosphate(1-) + 1-deoxy-D-xylulose 5-phosphate(2-) | intracellular | 2.6.99.2 | XACM_0014 | -